One subsystem of AGORA2 Streptococcus agalactiae GB00679, a genome-scale metabolic model of Streptococcus agalactiae GB00679, version 2.01: 13 reactions and 15 genes.

- D-ribulose 5-phosphate(2-) => 3,4-dihydroxy-2-butanone 4-phosphate + Formate + H+ in the cytosol. 3,4-Dihydroxy-2-butanone-4-phosphate synthase (EC 4.1.99.12), encoded by 1154930.3.542_6.peg.
- 4-(1-D-Ribitylamino)-5-aminouracil + 3,4-dihydroxy-2-butanone 4-phosphate => 6,7-Dimethyl-8-(1-D-ribityl)lumazine + 2 H2O + phosphate in the cytosol. riboflavin synthase (EC 2.5.1.9), encoded by 1154930.3.541_8.peg.
- 2 6,7-Dimethyl-8-(1-D-ribityl)lumazine => 4-(1-D-Ribitylamino)-5-aminouracil + Riboflavin in the cytosol. riboflavin synthase (EC 2.5.1.9), encoded by 1154930.3.543_10.peg.
- ATP + Riboflavin => ADP + FMN + H+ in the cytosol. Riboflavin Kinase (EC 2.7.1.26), encoded by 1154930.3.1312_19_17.peg.
- ATP + FMN + H+ => FAD + Diphosphate in the cytosol. FMN Adenylyltransferase (EC 2.7.7.2), encoded by 1154930.3.1312_19_17.peg.
- FMN + H+ + NADH => Reduced FMN + NAD+ in the cytosol. FMN reductase (EC 1.5.1.29), encoded by QOR44_RS05405 or WP_000673645.1.
- 2,5-Diamino-6-(ribosylamino)-4-(3H)-pyrimidinone 5-phosphate + H2O + H+ => 5-Amino-6-(5-phosphoribosylamino)uracil + Ammonium in the cytosol. diaminohydroxyphosphoribosylaminopryrimidine deaminase (25drapp) (EC 3.5.4.26), encoded by 1154930.3.544_2_5.peg.
- 5-Amino-6-(5-phosphoribosylamino)uracil + H+ + NADPH => 5-Amino-6-(5-phosphoribitylamino)uracil + NADP+ in the cytosol. 5-amino-6-(5-phosphoribosylamino)uracil reductase (EC 1.1.1.193), encoded by 1154930.3.544_2_5.peg.
- 5-Amino-6-(5-phosphoribitylamino)uracil + H2O => 4-(1-D-Ribitylamino)-5-aminouracil + phosphate in the cytosol. pyrimidine phosphatase (EC 3.1.3.-), no gene assigned.
- GTP + 3 H2O => 2,5-Diamino-6-hydroxy-4-(5-phosphoribosylamino)-pyrimidine + Formate + 2 H+ + Diphosphate in the cytosol. GTP cyclohydrolase II (EC 3.5.4.25), encoded by 1154930.3.542_6.peg.
- 2,5-Diamino-6-hydroxy-4-(5-phosphoribosylamino)-pyrimidine + H2O + H+ => 5-Amino-6-(5-phosphoribosylamino)uracil + Ammonium in the cytosol. diaminohydroxyphosphoribosylaminopyrimidine deaminase (EC 3.5.4.26), encoded by SAG0339_RS117705 and SAG0339_RS117705.
- ATP + GTP => AMP + Guanosine 3-diphosphate 5-triphosphate + H+ in the cytosol. GTP diphosphokinase (EC 2.7.6.5), encoded by SAG0339_RS115940 or (SAG0339_RS114480 or SAG0339_RS116500 or WP_000061344.1 or QOR44_RS09180 or WP_000449644.1).
- H2O + NMN => phosphate + N-Ribosylnicotinamide in the cytosol. 5-Nucleotidase (dTMP) (EC 3.1.3.35, 3.1.3.5, 3.1.3.89), encoded by SAG0339_RS116480.

Subsystem: Vitamin B2 metabolism